Starch and sucrose metabolism in Gardnerella vaginalis
Subsystem of 2702.166 (emmamglass/bacterialvaginosis_interactions), a genome-scale metabolic model of Gardnerella vaginalis. It holds 9 reactions and 15 genes.
The model file names no subsystems; reactions are grouped by the subsystem or pathway that their identifiers have in BiGG, VMH, KEGG or MetaCyc, so a group may be only a fragment of its pathway.
Identifiers like gvg:HMPREF0421_21227 are KEGG genes, often of other species, which seem to stand in for this genome's matching genes.

- Glucose-1-phosphate + Amylose <-> Phosphate + Starch in the cytosol. 1,4-alpha-D-Glucan:orthophosphate alpha-D-glucosyltransferase (EC 2.4.1.1), encoded by gvg:HMPREF0421_21227 or gvh:HMPREF9231_0024 or gva:HMPREF0424_0610 or thf:MA03_05655 or gvg:HMPREF0421_20237 or cpf:CPF_1087 or gvh:HMPREF9231_0237 or gvh:HMPREF9231_1311 or gvg:HMPREF0421_21288.
- Maltose + H2O <-> 2 ALPHA-D-GLUCOSE in the cytosol. maltose glucohydrolase (EC 3.2.1.20), encoded by gwc:GWCH70_0704.
- H2O + Sucrose <-> FRUCTOSE + ALPHA-D-GLUCOSE in the cytosol. R06088 (EC 3.2.1.20, 3.2.1.26, 3.2.1.48), encoded by gwc:GWCH70_0704.
- Brachiose + H2O <-> beta-D-Glucose + ALPHA-D-GLUCOSE in the cytosol. Isomaltose 6-alpha-D-glucanohydrolase (EC 3.2.1.10), encoded by gvh:HMPREF9231_0082.
- CELB + H2O <-> 2 beta-D-Glucose in the cytosol. Cellobiose Glucohydrolase (EC 3.2.1.21), encoded by now:GBF35_11770.
- ATP + FRUCTOSE <-> ADP + H+ + 6-O-phosphonato-beta-D-fructofuranose in the cytosol. Hexokinase (EC 2.7.1.1, 2.7.1.4), encoded by gvh:HMPREF9231_0350.
- Maltose <-> TRHL in the cytosol. Maltose alpha-D-glucosylmutase (EC 5.4.99.16), encoded by gvg:HMPREF0421_20243.
- D-Glucoside + H2O <-> ROH + D-Glucose in the cytosol. D-Glucoside glucohydrolase (EC 3.2.1.21), encoded by now:GBF35_11770.
- beta-D-Glucose 1-phosphate <-> beta-D-Glucose 6-phosphate in the cytosol. beta-D-Glucose 1-phosphate 1,6-phosphomutase (EC 5.4.2.6), encoded by aarg:Aargi30884_05980.